Naphthalene degradation - Legionella pneumophila Lens (serogroup 1)
KEGG pathway lpf00626
Organism: Legionella pneumophila Lens (serogroup 1) (Prokaryotes > Bacteria > other Gammaproteobacteria > Legionella)
The steps and any description are KEGG's general ones. This genome's genes are matched to them by orthology.
Class: Metabolism > Xenobiotics biodegradation and metabolism

Reactions:
- 1-Hydroxymethylnaphthalene => 1-Naphthaldehyde. 1-Hydroxymethylnaphthalene + NAD+ <=> 1-Naphthaldehyde + NADH + H+ (R06917, EC 1.1.1.1). Catalysed by alcohol dehydrogenase, propanol-preferring: lpl2413.
- (2-Naphthyl)methanol => 2-Naphthaldehyde. (2-Naphthyl)methanol + NAD+ <=> 2-Naphthaldehyde + NADH + H+ (R06927, EC 1.1.1.1). Catalysed by alcohol dehydrogenase, propanol-preferring: lpl2413.
